bin31_SPAdes_re-assembly_contigs.fa_assembly.RAST.mdl (vicru93/Community-scale-metabolic-modelling-in-AD): Reactions with no subsystem (part 1 of 2)
Organism: an organism or community that the file does not name
88 reactions and 261 genes.

1. palmitoyl-lipoteichoic acid synthesis (n=24), linked, glucose substituted, EC 2.4.1.52
   24 UDP-glucose + Palmitoyllipoteichoic acid (n=24), linked, unsubstituted <=> 24 UDP + Palmitoyllipoteichoic acid (n=24), linked, glucose substituted  (cytosol)
   Genes: bin31_SPAdes_re-assembly_contigs.fa_assembly.RAST.CDS.1633 and bin31_SPAdes_re-assembly_contigs.fa_assembly.RAST.CDS.1633_mRNA

2. FACOAL160(ISO), EC 6.2.1.3
   ATP + CoA + fa6 => PPi + AMP + fa6coa  (cytosol)
   Genes: bin31_SPAdes_re-assembly_contigs.fa_assembly.RAST.CDS.1628_mRNA and bin31_SPAdes_re-assembly_contigs.fa_assembly.RAST.CDS.832 and bin31_SPAdes_re-assembly_contigs.fa_assembly.RAST.CDS.22 and bin31_SPAdes_re-assembly_contigs.fa_assembly.RAST.CDS.832_mRNA and bin31_SPAdes_re-assembly_contigs.fa_assembly.RAST.CDS.1628 and bin31_SPAdes_re-assembly_contigs.fa_assembly.RAST.CDS.22_mRNA

3. [Acyl-carrier-protein] acetyltransferase
   CoA + Myristoyl-ACP <=> Myristoyl-CoA + ACP  (cytosol)
   Genes: bin31_SPAdes_re-assembly_contigs.fa_assembly.RAST.CDS.478 and bin31_SPAdes_re-assembly_contigs.fa_assembly.RAST.CDS.956 and bin31_SPAdes_re-assembly_contigs.fa_assembly.RAST.CDS.956_mRNA and bin31_SPAdes_re-assembly_contigs.fa_assembly.RAST.CDS.478_mRNA

4. GramNegativeBiomass
   0.0121667 DNA + 0.544167 Protein + 0.191167 mRNA + 0.00160004 CoA + 0.00160004 ACP + 0.00160004 NAD + 0.00160004 NADP + 0.00160004 K+ + 0.00160004 Mg + 0.00160004 fe3 + 0.00160004 Ca2+ + 0.00160004 Cl- + 0.00160004 Co2+ + 0.00160004 Cu2+ + 0.00160004 FAD + 0.00160004 Fe2+ + 0.00160004 Mn2+ + 0.00160004 Sulfate + 0.00160004 Zn2+ + 0.00160004 Pyridoxal phosphate + 0.00160004 Riboflavin + 0.00160004 S-Adenosyl-L-methionine + 0.00160004 10-Formyltetrahydrofolate + 0.00160004 Tetrahydrofolate + 0.00160004 5-Methyltetrahydrofolate + 0.00160004 GSH + 0.00160004 Heme + 0.00160004 Siroheme + 0.00160004 Spermidine + 0.00160004 Putrescine + 0.00160004 TPP + 0.00160004 Ubiquinone-8 + 0.00160004 2-Demethylmenaquinone 8 + 0.00160004 Menaquinone 8 + 0.00160004 Calomide + 0.0248035 Stearoylcardiolipin (B. subtilis) + 0.0248035 Phosphatidylglycerol dioctadecanoyl + 0.0248035 phosphatidylethanolamine dioctadecanoyl + 0.0320793 Lauroyl-KDO2-lipid IV(A) + 0.0320793 Bactoprenyl diphosphate + 0.0320793 Peptidoglycan polymer (n subunits) + 40 ATP + 40 H2O => 0.00160004 apo-ACP + 39.9984 Phosphate + 0.00160004 Dimethylbenzimidazole + 0.00160004 Cobinamide + 0.0320793 Peptidoglycan polymer (n-1 subunits) + 40 ADP + 40 H+ + Biomass  (cytosol)

5. Peptidoglycan subunit synthesis
   Undecaprenyl-diphospho-N-acetylmuramoyl--N-acetylglucosamine-L-ala-D-glu-meso-2-6-diaminopimeloyl-D-ala-D-ala + Peptidoglycan polymer (n-1 subunits) <=> Bactoprenyl diphosphate + Peptidoglycan polymer (n subunits)  (cytosol)
   Genes: bin31_SPAdes_re-assembly_contigs.fa_assembly.RAST.CDS.311

6. isohexadecanoyl-phosphatidate cytidylyltransferase, EC 2.7.7.41
   CTP + 1,2-diisohexadecanoyl-sn-glycerol 3-phosphate => PPi + H+ + CDP-1,2-diisohexadecanoylglycerol  (cytosol)
   Genes: bin31_SPAdes_re-assembly_contigs.fa_assembly.RAST.CDS.144 and bin31_SPAdes_re-assembly_contigs.fa_assembly.RAST.CDS.144_mRNA

7. isohexadecanoyl-CDPdiacylglycerol-serine O-phosphatidyltransferase, EC 2.7.8.8
   L-Serine + CDP-1,2-diisohexadecanoylglycerol => CMP + 2 H+ + Diisohexadecanoylphosphatidylserine  (cytosol)
   Genes: bin31_SPAdes_re-assembly_contigs.fa_assembly.RAST.CDS.1665_mRNA and bin31_SPAdes_re-assembly_contigs.fa_assembly.RAST.CDS.1665

8. isohexadecanoyl-phosphatidylserine decarboxylase, EC 4.1.1.65
   2 H+ + Diisohexadecanoylphosphatidylserine => CO2 + Diisohexadecanoylphosphatidylethanolamine  (cytosol)
   Genes: bin31_SPAdes_re-assembly_contigs.fa_assembly.RAST.CDS.145 and bin31_SPAdes_re-assembly_contigs.fa_assembly.RAST.CDS.145_mRNA

9. Gly-Phe aminopeptidase, EC 3.4.11.2
   H2O + Gly-Phe <=> Glycine + L-Phenylalanine  (cytosol)
   Genes: (bin31_SPAdes_re-assembly_contigs.fa_assembly.RAST.CDS.332 and bin31_SPAdes_re-assembly_contigs.fa_assembly.RAST.CDS.332_mRNA) or bin31_SPAdes_re-assembly_contigs.fa_assembly.RAST.CDS.1420 or bin31_SPAdes_re-assembly_contigs.fa_assembly.RAST.CDS.1420

10. aminopeptidase, EC 3.4.13.18
   H2O + L-alanylglycine <=> Glycine + L-Alanine  (cytosol)
   Genes: (bin31_SPAdes_re-assembly_contigs.fa_assembly.RAST.CDS.332 and bin31_SPAdes_re-assembly_contigs.fa_assembly.RAST.CDS.332_mRNA) or bin31_SPAdes_re-assembly_contigs.fa_assembly.RAST.CDS.1420 or bin31_SPAdes_re-assembly_contigs.fa_assembly.RAST.CDS.1420

11. Gly-Try aminopeptidase, EC 3.4.11.2
   H2O + Gly-Tyr <=> Glycine + L-Tyrosine  (cytosol)
   Genes: (bin31_SPAdes_re-assembly_contigs.fa_assembly.RAST.CDS.332 and bin31_SPAdes_re-assembly_contigs.fa_assembly.RAST.CDS.332_mRNA) or bin31_SPAdes_re-assembly_contigs.fa_assembly.RAST.CDS.1420 or bin31_SPAdes_re-assembly_contigs.fa_assembly.RAST.CDS.1420

12. aminopeptidase, EC 3.4.13.18
   H2O + Gly-Gln <=> Glycine + L-Glutamine  (cytosol)
   Genes: (bin31_SPAdes_re-assembly_contigs.fa_assembly.RAST.CDS.332 and bin31_SPAdes_re-assembly_contigs.fa_assembly.RAST.CDS.332_mRNA) or bin31_SPAdes_re-assembly_contigs.fa_assembly.RAST.CDS.1420 or bin31_SPAdes_re-assembly_contigs.fa_assembly.RAST.CDS.1420

13. Gly-Cys aminopeptidase, EC 3.4.11.2
   H2O + Gly-Cys <=> Glycine + L-Cysteine  (cytosol)
   Genes: (bin31_SPAdes_re-assembly_contigs.fa_assembly.RAST.CDS.332 and bin31_SPAdes_re-assembly_contigs.fa_assembly.RAST.CDS.332_mRNA) or bin31_SPAdes_re-assembly_contigs.fa_assembly.RAST.CDS.1420 or bin31_SPAdes_re-assembly_contigs.fa_assembly.RAST.CDS.1420

14. Protein synthesis (B. subtilis)
   0.388589 L-Glutamate + 27.685 H2O + 35.595 ATP + 0.904338 Glycine + 0.759012 L-Alanine + 0.506271 L-Lysine + 0.356206 L-Aspartate + 0.437557 L-Arginine + 0.388589 L-Glutamine + 0.318295 L-Serine + 0.226677 L-Methionine + 0.0837204 L-Tryptophan + 0.274066 L-Phenylalanine + 0.21404 L-Tyrosine + 0.135058 L-Cysteine + 0.665814 L-Leucine + 0.140587 L-Histidine + 0.326983 L-Proline + 0.356206 L-Asparagine + 0.624744 L-Valine + 0.374372 L-Threonine + 0.428869 L-Isoleucine => Protein + 35.595 ADP + 35.595 Phosphate + 35.595 H+  (cytosol)
   Genes: bin31_SPAdes_re-assembly_contigs.fa_assembly.RAST.CDS.597_mRNA and bin31_SPAdes_re-assembly_contigs.fa_assembly.RAST.CDS.329_mRNA and bin31_SPAdes_re-assembly_contigs.fa_assembly.RAST.CDS.1698 and bin31_SPAdes_re-assembly_contigs.fa_assembly.RAST.CDS.2376 and bin31_SPAdes_re-assembly_contigs.fa_assembly.RAST.CDS.967_mRNA and bin31_SPAdes_re-assembly_contigs.fa_assembly.RAST.CDS.165 and bin31_SPAdes_re-assembly_contigs.fa_assembly.RAST.CDS.95_mRNA and bin31_SPAdes_re-assembly_contigs.fa_assembly.RAST.CDS.325_mRNA and bin31_SPAdes_re-assembly_contigs.fa_assembly.RAST.CDS.466 and bin31_SPAdes_re-assembly_contigs.fa_assembly.RAST.CDS.325 and bin31_SPAdes_re-assembly_contigs.fa_assembly.RAST.CDS.1942 and bin31_SPAdes_re-assembly_contigs.fa_assembly.RAST.CDS.2344_mRNA and bin31_SPAdes_re-assembly_contigs.fa_assembly.RAST.CDS.599 and bin31_SPAdes_re-assembly_contigs.fa_assembly.RAST.CDS.778 and bin31_SPAdes_re-assembly_contigs.fa_assembly.RAST.CDS.498_mRNA and bin31_SPAdes_re-assembly_contigs.fa_assembly.RAST.CDS.711 and bin31_SPAdes_re-assembly_contigs.fa_assembly.RAST.CDS.322_mRNA and bin31_SPAdes_re-assembly_contigs.fa_assembly.RAST.CDS.81_mRNA and bin31_SPAdes_re-assembly_contigs.fa_assembly.RAST.CDS.339 and bin31_SPAdes_re-assembly_contigs.fa_assembly.RAST.CDS.97_mRNA and bin31_SPAdes_re-assembly_contigs.fa_assembly.RAST.CDS.2345_mRNA and bin31_SPAdes_re-assembly_contigs.fa_assembly.RAST.CDS.2029 and bin31_SPAdes_re-assembly_contigs.fa_assembly.RAST.CDS.1944 and bin31_SPAdes_re-assembly_contigs.fa_assembly.RAST.CDS.335_mRNA and bin31_SPAdes_re-assembly_contigs.fa_assembly.RAST.CDS.323 and bin31_SPAdes_re-assembly_contigs.fa_assembly.RAST.CDS.1943 and bin31_SPAdes_re-assembly_contigs.fa_assembly.RAST.CDS.498 and bin31_SPAdes_re-assembly_contigs.fa_assembly.RAST.CDS.1356_mRNA and bin31_SPAdes_re-assembly_contigs.fa_assembly.RAST.CDS.1698_mRNA and bin31_SPAdes_re-assembly_contigs.fa_assembly.RAST.CDS.83_mRNA and bin31_SPAdes_re-assembly_contigs.fa_assembly.RAST.CDS.716 and bin31_SPAdes_re-assembly_contigs.fa_assembly.RAST.CDS.2345 and bin31_SPAdes_re-assembly_contigs.fa_assembly.RAST.CDS.99_mRNA and bin31_SPAdes_re-assembly_contigs.fa_assembly.RAST.CDS.901 and bin31_SPAdes_re-assembly_contigs.fa_assembly.RAST.CDS.646 and bin31_SPAdes_re-assembly_contigs.fa_assembly.RAST.CDS.82 and bin31_SPAdes_re-assembly_contigs.fa_assembly.RAST.CDS.2344 and bin31_SPAdes_re-assembly_contigs.fa_assembly.RAST.CDS.1861_mRNA and bin31_SPAdes_re-assembly_contigs.fa_assembly.RAST.CDS.100_mRNA and bin31_SPAdes_re-assembly_contigs.fa_assembly.RAST.CDS.99 and bin31_SPAdes_re-assembly_contigs.fa_assembly.RAST.CDS.151 and bin31_SPAdes_re-assembly_contigs.fa_assembly.RAST.CDS.2220 and bin31_SPAdes_re-assembly_contigs.fa_assembly.RAST.CDS.327 and bin31_SPAdes_re-assembly_contigs.fa_assembly.RAST.CDS.968 and bin31_SPAdes_re-assembly_contigs.fa_assembly.RAST.CDS.901_mRNA and bin31_SPAdes_re-assembly_contigs.fa_assembly.RAST.CDS.334 and bin31_SPAdes_re-assembly_contigs.fa_assembly.RAST.CDS.676 and bin31_SPAdes_re-assembly_contigs.fa_assembly.RAST.CDS.100 and bin31_SPAdes_re-assembly_contigs.fa_assembly.RAST.CDS.2376_mRNA and bin31_SPAdes_re-assembly_contigs.fa_assembly.RAST.CDS.1320_mRNA and bin31_SPAdes_re-assembly_contigs.fa_assembly.RAST.CDS.1172_mRNA and bin31_SPAdes_re-assembly_contigs.fa_assembly.RAST.CDS.95 and bin31_SPAdes_re-assembly_contigs.fa_assembly.RAST.CDS.323_mRNA and bin31_SPAdes_re-assembly_contigs.fa_assembly.RAST.CDS.326_mRNA and bin31_SPAdes_re-assembly_contigs.fa_assembly.RAST.CDS.81 and bin31_SPAdes_re-assembly_contigs.fa_assembly.RAST.CDS.434_mRNA and bin31_SPAdes_re-assembly_contigs.fa_assembly.RAST.CDS.719 and bin31_SPAdes_re-assembly_contigs.fa_assembly.RAST.CDS.1248 and bin31_SPAdes_re-assembly_contigs.fa_assembly.RAST.CDS.434 and bin31_SPAdes_re-assembly_contigs.fa_assembly.RAST.CDS.1944_mRNA and bin31_SPAdes_re-assembly_contigs.fa_assembly.RAST.CDS.966_mRNA and bin31_SPAdes_re-assembly_contigs.fa_assembly.RAST.CDS.97 and bin31_SPAdes_re-assembly_contigs.fa_assembly.RAST.CDS.719_mRNA and bin31_SPAdes_re-assembly_contigs.fa_assembly.RAST.CDS.330 and bin31_SPAdes_re-assembly_contigs.fa_assembly.RAST.CDS.329 and bin31_SPAdes_re-assembly_contigs.fa_assembly.RAST.CDS.597 and bin31_SPAdes_re-assembly_contigs.fa_assembly.RAST.CDS.2220_mRNA and bin31_SPAdes_re-assembly_contigs.fa_assembly.RAST.CDS.1550_mRNA and bin31_SPAdes_re-assembly_contigs.fa_assembly.RAST.CDS.1717 and bin31_SPAdes_re-assembly_contigs.fa_assembly.RAST.CDS.337 and bin31_SPAdes_re-assembly_contigs.fa_assembly.RAST.CDS.1172 and bin31_SPAdes_re-assembly_contigs.fa_assembly.RAST.CDS.1611_mRNA and bin31_SPAdes_re-assembly_contigs.fa_assembly.RAST.CDS.98 and bin31_SPAdes_re-assembly_contigs.fa_assembly.RAST.CDS.165_mRNA and bin31_SPAdes_re-assembly_contigs.fa_assembly.RAST.CDS.1142_mRNA and bin31_SPAdes_re-assembly_contigs.fa_assembly.RAST.CDS.599_mRNA and bin31_SPAdes_re-assembly_contigs.fa_assembly.RAST.CDS.2129 and bin31_SPAdes_re-assembly_contigs.fa_assembly.RAST.CDS.98_mRNA and bin31_SPAdes_re-assembly_contigs.fa_assembly.RAST.CDS.558_mRNA and bin31_SPAdes_re-assembly_contigs.fa_assembly.RAST.CDS.82_mRNA and bin31_SPAdes_re-assembly_contigs.fa_assembly.RAST.CDS.1356 and bin31_SPAdes_re-assembly_contigs.fa_assembly.RAST.CDS.96_mRNA and bin31_SPAdes_re-assembly_contigs.fa_assembly.RAST.CDS.322 and bin31_SPAdes_re-assembly_contigs.fa_assembly.RAST.CDS.676_mRNA and bin31_SPAdes_re-assembly_contigs.fa_assembly.RAST.CDS.1942_mRNA and bin31_SPAdes_re-assembly_contigs.fa_assembly.RAST.CDS.328 and bin31_SPAdes_re-assembly_contigs.fa_assembly.RAST.CDS.1611 and bin31_SPAdes_re-assembly_contigs.fa_assembly.RAST.CDS.151_mRNA and bin31_SPAdes_re-assembly_contigs.fa_assembly.RAST.CDS.717_mRNA and bin31_SPAdes_re-assembly_contigs.fa_assembly.RAST.CDS.716_mRNA and bin31_SPAdes_re-assembly_contigs.fa_assembly.RAST.CDS.967 and bin31_SPAdes_re-assembly_contigs.fa_assembly.RAST.CDS.336 and bin31_SPAdes_re-assembly_contigs.fa_assembly.RAST.CDS.2221 and bin31_SPAdes_re-assembly_contigs.fa_assembly.RAST.CDS.1320 and bin31_SPAdes_re-assembly_contigs.fa_assembly.RAST.CDS.1142 and bin31_SPAdes_re-assembly_contigs.fa_assembly.RAST.CDS.101 and bin31_SPAdes_re-assembly_contigs.fa_assembly.RAST.CDS.1269 and bin31_SPAdes_re-assembly_contigs.fa_assembly.RAST.CDS.1717_mRNA and bin31_SPAdes_re-assembly_contigs.fa_assembly.RAST.CDS.1931 and bin31_SPAdes_re-assembly_contigs.fa_assembly.RAST.CDS.966 and bin31_SPAdes_re-assembly_contigs.fa_assembly.RAST.CDS.336_mRNA and bin31_SPAdes_re-assembly_contigs.fa_assembly.RAST.CDS.328_mRNA and bin31_SPAdes_re-assembly_contigs.fa_assembly.RAST.CDS.778_mRNA and bin31_SPAdes_re-assembly_contigs.fa_assembly.RAST.CDS.2129_mRNA and bin31_SPAdes_re-assembly_contigs.fa_assembly.RAST.CDS.717 and bin31_SPAdes_re-assembly_contigs.fa_assembly.RAST.CDS.965 and bin31_SPAdes_re-assembly_contigs.fa_assembly.RAST.CDS.101_mRNA and bin31_SPAdes_re-assembly_contigs.fa_assembly.RAST.CDS.646_mRNA and bin31_SPAdes_re-assembly_contigs.fa_assembly.RAST.CDS.330_mRNA and bin31_SPAdes_re-assembly_contigs.fa_assembly.RAST.CDS.1512_mRNA and bin31_SPAdes_re-assembly_contigs.fa_assembly.RAST.CDS.83 and bin31_SPAdes_re-assembly_contigs.fa_assembly.RAST.CDS.326 and bin31_SPAdes_re-assembly_contigs.fa_assembly.RAST.CDS.965_mRNA and bin31_SPAdes_re-assembly_contigs.fa_assembly.RAST.CDS.1269_mRNA and bin31_SPAdes_re-assembly_contigs.fa_assembly.RAST.CDS.712 and bin31_SPAdes_re-assembly_contigs.fa_assembly.RAST.CDS.327_mRNA and bin31_SPAdes_re-assembly_contigs.fa_assembly.RAST.CDS.335 and bin31_SPAdes_re-assembly_contigs.fa_assembly.RAST.CDS.324 and bin31_SPAdes_re-assembly_contigs.fa_assembly.RAST.CDS.96 and bin31_SPAdes_re-assembly_contigs.fa_assembly.RAST.CDS.1250 and bin31_SPAdes_re-assembly_contigs.fa_assembly.RAST.CDS.558 and bin31_SPAdes_re-assembly_contigs.fa_assembly.RAST.CDS.1512 and bin31_SPAdes_re-assembly_contigs.fa_assembly.RAST.CDS.339_mRNA and bin31_SPAdes_re-assembly_contigs.fa_assembly.RAST.CDS.2221_mRNA and bin31_SPAdes_re-assembly_contigs.fa_assembly.RAST.CDS.1250_mRNA and bin31_SPAdes_re-assembly_contigs.fa_assembly.RAST.CDS.1550 and bin31_SPAdes_re-assembly_contigs.fa_assembly.RAST.CDS.466_mRNA and bin31_SPAdes_re-assembly_contigs.fa_assembly.RAST.CDS.1931_mRNA and bin31_SPAdes_re-assembly_contigs.fa_assembly.RAST.CDS.1861 and bin31_SPAdes_re-assembly_contigs.fa_assembly.RAST.CDS.968_mRNA and bin31_SPAdes_re-assembly_contigs.fa_assembly.RAST.CDS.1248_mRNA

15. Gly-Leu aminopeptidase, EC 3.4.11.2
   H2O + Gly-Leu <=> Glycine + L-Leucine  (cytosol)
   Genes: (bin31_SPAdes_re-assembly_contigs.fa_assembly.RAST.CDS.332 and bin31_SPAdes_re-assembly_contigs.fa_assembly.RAST.CDS.332_mRNA) or bin31_SPAdes_re-assembly_contigs.fa_assembly.RAST.CDS.1420 or bin31_SPAdes_re-assembly_contigs.fa_assembly.RAST.CDS.1420

16. aminopeptidase, EC 3.4.13.18
   H2O + Gly-Met <=> Glycine + L-Methionine  (cytosol)
   Genes: (bin31_SPAdes_re-assembly_contigs.fa_assembly.RAST.CDS.332 and bin31_SPAdes_re-assembly_contigs.fa_assembly.RAST.CDS.332_mRNA) or bin31_SPAdes_re-assembly_contigs.fa_assembly.RAST.CDS.1420 or bin31_SPAdes_re-assembly_contigs.fa_assembly.RAST.CDS.1420

17. methionyl aminopeptidase
   H2O + gly-asn-L <=> Glycine + L-Asparagine  (cytosol)
   Genes: (bin31_SPAdes_re-assembly_contigs.fa_assembly.RAST.CDS.332 and bin31_SPAdes_re-assembly_contigs.fa_assembly.RAST.CDS.332_mRNA) or bin31_SPAdes_re-assembly_contigs.fa_assembly.RAST.CDS.1420 or bin31_SPAdes_re-assembly_contigs.fa_assembly.RAST.CDS.1420

18. methionyl aminopeptidase
   H2O + H+ + met-L-ala-L <=> L-Alanine + L-Methionine  (cytosol)
   Genes: (bin31_SPAdes_re-assembly_contigs.fa_assembly.RAST.CDS.332 and bin31_SPAdes_re-assembly_contigs.fa_assembly.RAST.CDS.332_mRNA) or bin31_SPAdes_re-assembly_contigs.fa_assembly.RAST.CDS.1420 or bin31_SPAdes_re-assembly_contigs.fa_assembly.RAST.CDS.1420

19. methionyl aminopeptidase
   H2O + ala-L-Thr-L <=> L-Alanine + L-Threonine  (cytosol)
   Genes: (bin31_SPAdes_re-assembly_contigs.fa_assembly.RAST.CDS.332 and bin31_SPAdes_re-assembly_contigs.fa_assembly.RAST.CDS.332_mRNA) or bin31_SPAdes_re-assembly_contigs.fa_assembly.RAST.CDS.1420 or bin31_SPAdes_re-assembly_contigs.fa_assembly.RAST.CDS.1420

20. methionyl aminopeptidase
   H2O + ala-L-glu-L <=> L-Glutamate + L-Alanine  (cytosol)
   Genes: (bin31_SPAdes_re-assembly_contigs.fa_assembly.RAST.CDS.332 and bin31_SPAdes_re-assembly_contigs.fa_assembly.RAST.CDS.332_mRNA) or bin31_SPAdes_re-assembly_contigs.fa_assembly.RAST.CDS.1420 or bin31_SPAdes_re-assembly_contigs.fa_assembly.RAST.CDS.1420

21. 10-Formyltetrahydrofolate:L-glutamate ligase (ADP-forming), EC 6.3.2.12, 6.3.2.17
   ATP + L-Glutamate + 10-Formyltetrahydrofolate => ADP + Phosphate + H+ + 10-Formyl-THF-L-glutamate  (cytosol)
   Genes: bin31_SPAdes_re-assembly_contigs.fa_assembly.RAST.CDS.1988 and bin31_SPAdes_re-assembly_contigs.fa_assembly.RAST.CDS.1025

22. aminopeptidase, EC 3.4.13.18
   H2O + ala-L-asp-L <=> L-Alanine + L-Aspartate  (cytosol)
   Genes: (bin31_SPAdes_re-assembly_contigs.fa_assembly.RAST.CDS.332 and bin31_SPAdes_re-assembly_contigs.fa_assembly.RAST.CDS.332_mRNA) or bin31_SPAdes_re-assembly_contigs.fa_assembly.RAST.CDS.1420 or bin31_SPAdes_re-assembly_contigs.fa_assembly.RAST.CDS.1420

23. aminopeptidase, EC 3.4.13.18
   H2O + Ala-His <=> L-Alanine + L-Histidine  (cytosol)
   Genes: (bin31_SPAdes_re-assembly_contigs.fa_assembly.RAST.CDS.332 and bin31_SPAdes_re-assembly_contigs.fa_assembly.RAST.CDS.332_mRNA) or bin31_SPAdes_re-assembly_contigs.fa_assembly.RAST.CDS.1420 or bin31_SPAdes_re-assembly_contigs.fa_assembly.RAST.CDS.1420

24. 5-methyl-3-hydroxy-hexanoyl-ACP hydro-lyase, EC 4.2.1.0
   5-methyl-3-hydroxy-hexanoyl-ACP <=> H2O + 5-methyl-trans-hex-2-enoyl-ACP  (cytosol)
   Genes: bin31_SPAdes_re-assembly_contigs.fa_assembly.RAST.CDS.790 and bin31_SPAdes_re-assembly_contigs.fa_assembly.RAST.CDS.1035_mRNA and bin31_SPAdes_re-assembly_contigs.fa_assembly.RAST.CDS.1035

25. 7-methyl-3-hydroxy-octanoyl-ACP hydro-lyase, EC 4.2.1.0
   7-methyl-3-hydroxy-octanoyl-ACP <=> H2O + 7-methyl-trans-oct-2-enoyl-ACP  (cytosol)
   Genes: bin31_SPAdes_re-assembly_contigs.fa_assembly.RAST.CDS.790 and bin31_SPAdes_re-assembly_contigs.fa_assembly.RAST.CDS.1035_mRNA and bin31_SPAdes_re-assembly_contigs.fa_assembly.RAST.CDS.1035

26. NAD kinase (dTTP), EC 2.7.1.23
   NAD + TTP => NADP + H+ + dTDP  (cytosol)
   Genes: bin31_SPAdes_re-assembly_contigs.fa_assembly.RAST.CDS.617 and bin31_SPAdes_re-assembly_contigs.fa_assembly.RAST.CDS.617_mRNA

27. methionyl aminopeptidase
   H2O + gly-pro-L => Glycine + L-Proline  (cytosol)
   Genes: (bin31_SPAdes_re-assembly_contigs.fa_assembly.RAST.CDS.332 and bin31_SPAdes_re-assembly_contigs.fa_assembly.RAST.CDS.332_mRNA) or bin31_SPAdes_re-assembly_contigs.fa_assembly.RAST.CDS.1420 or bin31_SPAdes_re-assembly_contigs.fa_assembly.RAST.CDS.1420

28. FACOAL150(anteiso), EC 6.2.1.3
   ATP + CoA + fa4 => PPi + AMP + fa4coa  (cytosol)
   Genes: bin31_SPAdes_re-assembly_contigs.fa_assembly.RAST.CDS.1628_mRNA and bin31_SPAdes_re-assembly_contigs.fa_assembly.RAST.CDS.832 and bin31_SPAdes_re-assembly_contigs.fa_assembly.RAST.CDS.22 and bin31_SPAdes_re-assembly_contigs.fa_assembly.RAST.CDS.832_mRNA and bin31_SPAdes_re-assembly_contigs.fa_assembly.RAST.CDS.1628 and bin31_SPAdes_re-assembly_contigs.fa_assembly.RAST.CDS.22_mRNA

29. isotetradecanoyl-phosphatidate cytidylyltransferase, EC 2.7.7.41
   CTP + 1,2-diisotetradecanoyl-sn-glycerol 3-phosphate => PPi + H+ + CDP-1,2-diisotetradecanoylglycerol  (cytosol)
   Genes: bin31_SPAdes_re-assembly_contigs.fa_assembly.RAST.CDS.144 and bin31_SPAdes_re-assembly_contigs.fa_assembly.RAST.CDS.144_mRNA

30. isotetradecanoyl-CDPdiacylglycerol-serine O-phosphatidyltransferase, EC 2.7.8.8
   L-Serine + CDP-1,2-diisotetradecanoylglycerol => CMP + 2 H+ + Diisotetradecanoylphosphatidylserine  (cytosol)
   Genes: bin31_SPAdes_re-assembly_contigs.fa_assembly.RAST.CDS.1665_mRNA and bin31_SPAdes_re-assembly_contigs.fa_assembly.RAST.CDS.1665

31. isotetradecanoyl-phosphatidylserine decarboxylase, EC 4.1.1.65
   2 H+ + Diisotetradecanoylphosphatidylserine => CO2 + Diisotetradecanoylphosphatidylethanolamine  (cytosol)
   Genes: bin31_SPAdes_re-assembly_contigs.fa_assembly.RAST.CDS.145 and bin31_SPAdes_re-assembly_contigs.fa_assembly.RAST.CDS.145_mRNA

32. 11-methyl-3-hydroxy-dodecanoyl-ACP hydro-lyase, EC 4.2.1.0
   11-methyl-3-hydroxy-dodecanoyl-ACP <=> H2O + 11-methyl-trans-dodec-2-enoyl-ACP  (cytosol)
   Genes: bin31_SPAdes_re-assembly_contigs.fa_assembly.RAST.CDS.790 and bin31_SPAdes_re-assembly_contigs.fa_assembly.RAST.CDS.1035_mRNA and bin31_SPAdes_re-assembly_contigs.fa_assembly.RAST.CDS.1035

33. 14-methyl-3-hydroxy-hexa-decanoyl-ACP hydro-lyase, EC 4.2.1.0
   14-methyl-3-hydroxy-hexa-decanoyl-ACP <=> H2O + 14-methyl-trans-hexa-dec-2-enoyl-ACP  (cytosol)
   Genes: bin31_SPAdes_re-assembly_contigs.fa_assembly.RAST.CDS.790 and bin31_SPAdes_re-assembly_contigs.fa_assembly.RAST.CDS.1035_mRNA and bin31_SPAdes_re-assembly_contigs.fa_assembly.RAST.CDS.1035

34. aldehyde dehydrogenase (aminoacetaldehyde, NAD)
   H2O + NAD + Aminoacetaldehyde => NADH + Glycine + 2 H+  (cytosol)
   Genes: bin31_SPAdes_re-assembly_contigs.fa_assembly.RAST.CDS.2341_mRNA and bin31_SPAdes_re-assembly_contigs.fa_assembly.RAST.CDS.2341

35. aminopeptidase, EC 3.4.13.18
   H2O + Ala-Leu => L-Alanine + L-Leucine  (cytosol)
   Genes: (bin31_SPAdes_re-assembly_contigs.fa_assembly.RAST.CDS.332 and bin31_SPAdes_re-assembly_contigs.fa_assembly.RAST.CDS.332_mRNA) or bin31_SPAdes_re-assembly_contigs.fa_assembly.RAST.CDS.1420 or bin31_SPAdes_re-assembly_contigs.fa_assembly.RAST.CDS.1420

36. 15-methyl-3-hydroxy-hexa-decanoyl-ACP hydro-lyase, EC 4.2.1.0
   15-methyl-3-hydroxy-hexa-decanoyl-ACP <=> H2O + 15-methyl-trans-hexa-dec-2-enoyl-ACP  (cytosol)
   Genes: bin31_SPAdes_re-assembly_contigs.fa_assembly.RAST.CDS.790 and bin31_SPAdes_re-assembly_contigs.fa_assembly.RAST.CDS.1035_mRNA and bin31_SPAdes_re-assembly_contigs.fa_assembly.RAST.CDS.1035

37. myristoyl-lipoteichoic acid synthesis (n=24), linked, glucose substituted, EC 2.4.1.52
   24 UDP-glucose + Myristoyllipoteichoic acid (n=24), linked, unsubstituted <=> 24 UDP + Myristoyllipoteichoic acid (n=24), linked, glucose substituted  (cytosol)
   Genes: bin31_SPAdes_re-assembly_contigs.fa_assembly.RAST.CDS.1633 and bin31_SPAdes_re-assembly_contigs.fa_assembly.RAST.CDS.1633_mRNA